Cysteine and methionine metabolism in Clostridioides difficile 630
Subsystem of Clostridium difficile 630 (csbl/Jenior_CdifficileGENRE_2021), a genome-scale metabolic model of Clostridioides difficile 630. It holds 19 reactions and 21 genes.
The model file names no subsystems; reactions are grouped by the subsystem or pathway that their identifiers have in BiGG, VMH, KEGG or MetaCyc, so a group may be only a fragment of its pathway.

- Acetyl-CoA + L-Serine → CoA + O-Acetyl-L-serine in the cytosol. acetyl-CoA:L-serine O-acetyltransferase (EC 2.3.1.30), encoded by 272563_._8_._peg_._1671.
- H2S + O-Acetyl-L-serine → Acetate + L-Cysteine in the cytosol. O3-acetyl-L-serine:hydrogen-sulfide 2-amino-2-carboxyethyltransferase (EC 2.5.1.47, 2.5.1.65), encoded by 272563_._8_._peg_._1670.
- H2O + L-Cysteine → NH3 + Pyruvate + H+ + H2S in the cytosol. L-Cysteine hydrogen-sulfide-lyase (deaminating; pyruvate-forming) (EC 4.1.99.1, 4.4.1.1, 4.4.1.28), encoded by 272563_._8_._peg_._2821 or 272563_._8_._peg_._2860.
- Sulfite + Mercaptopyruvate ⇌ Pyruvate + H2S2O3 in the cytosol. 3-Mercaptopyruvate:cyanide sulfurtransferase (EC 2.8.1.2), encoded by 272563_._8_._peg_._318.
- 3-Sulfolactate ⇌ Pyruvate + Sulfite in the cytosol. 3-sulfolactate bisulfite-lyase (EC 4.4.1.24), encoded by 272563_._8_._peg_._1191.
- H2S2O3 + O-Acetyl-L-homoserine + trdrd → Acetate + H+ + Sulfite + Homocysteine + trdox in the cytosol. O-acetyl-L-homoserine acetate-lyase (L-homocysteine forming), encoded by 272563_._8_._peg_._1916.
- Homocysteine + 5-Methyltetrahydrofolate ⇌ L-Methionine + Tetrahydrofolate in the cytosol. 5-Methyltetrahydrofolate:L-homocysteine S-methyltransferase (EC 2.1.1.13), encoded by (272563_._8_._peg_._1815 or 272563_._8_._peg_._3768) or 272563_._8_._peg_._3769.
- H2O + ATP + L-Methionine → Phosphate + PPi + S-Adenosyl-L-methionine + H+ in the cytosol. ATP:L-methionine S-adenosyltransferase (EC 2.5.1.6), encoded by 272563_._8_._peg_._146.
- S-Adenosyl-L-methionine + H+ → CO2 + S-Adenosylmethioninamine in the cytosol. S-adenosyl-L-methionine carboxy-lyase [(5-deoxy-5-adenosyl)(3-aminopropyl)methylsulfonium-forming] (EC 4.1.1.50), encoded by 272563_._8_._peg_._928.
- Putrescine + S-Adenosylmethioninamine → H+ + 5-Methylthioadenosine + Spermidine in the cytosol. S-Adenosylmethioninamine:putrescine 3-aminopropyltransferase (EC 2.5.1.16), encoded by 272563_._8_._peg_._929.
- H2O + 5-Methylthioadenosine ⇌ Adenine + 5-Methylthio-D-ribose in the cytosol. Methylthioadenosine methylthioribohydrolase (EC 3.2.2.16, 3.2.2.9), encoded by (272563_._8_._peg_._2697 or 272563_._8_._peg_._2734) and (272563_._8_._peg_._2697 or 272563_._8_._peg_._2734).
- H2O + S-Adenosyl-homocysteine ⇌ Adenine + S-Ribosylhomocysteine in the cytosol. S-Adenosyl-L-homocysteine homocysteinylribohydrolase (EC 3.2.2.9), encoded by (272563_._8_._peg_._2697 or 272563_._8_._peg_._2734) and (272563_._8_._peg_._2697 or 272563_._8_._peg_._2734).
- H2O + S-Adenosyl-homocysteine ⇌ Homocysteine + Adenosine in the cytosol. S-Adenosyl-L-homocysteine hydrolase (EC 3.3.1.1), encoded by 272563_._8_._peg_._1498 or 272563_._8_._peg_._3805.
- H2S + O-Succinyl-L-homoserine → Succinate + Homocysteine in the cytosol. O4-succinyl-L-homoserine:hydrogen sulfide S-(3-amino-3-carboxypropyl)transferase (EC 2.5.1.-, 2.5.1.48), encoded by 272563_._8_._peg_._1916.
- H2S + O-Acetyl-L-homoserine → Acetate + Homocysteine in the cytosol. O-acetyl-L-homoserine:hydrogen sulfide S-(3-amino-3-carboxypropyl)transferase (EC 2.5.1.49, 4.2.99.10), encoded by 272563_._8_._peg_._1916.
- Acetyl-CoA + L-Homoserine → CoA + O-Acetyl-L-homoserine in the cytosol. Acetyl-CoA:L-homoserine O-acetyltransferase (EC 2.3.1.31), encoded by 272563_._8_._peg_._2138.
- NAD + 3-Mercaptolactate ⇌ NADH + H+ + Mercaptopyruvate in the cytosol. 3-Mercaptolactate:NAD+ oxidoreductase (EC 1.1.1.27), encoded by 272563_._8_._peg_._2278.
- H2O + NAD + 3-Sulfinoalanine ⇌ NADH + NH3 + H+ + 3-Sulfinopyruvate in the cytosol. rxn01905 (EC 1.4.1.-), encoded by 272563_._8_._peg_._466.
- Succinyl-CoA + L-Homoserine → CoA + O-Succinyl-L-homoserine in the cytosol. Succinyl-CoA:L-homoserine O-succinyltransferase (EC 2.3.1.46), encoded by 272563_._8_._peg_._1917.